One subsystem of SRR9205927.asm1 (Gibbons-Lab/2021_microbiome_course_data), a genome-scale metabolic model of an organism or community that the file does not name: 11 reactions and 8 genes.
The model file names no subsystems; reactions are grouped by the subsystem or pathway that their identifiers have in BiGG, VMH, KEGG or MetaCyc, so a group may be only a fragment of its pathway.

reaction | equation | compartment | EC | gene rule | PMID
Murein D,D-carboxypeptidase (murein5p3p) (periplasm) | H2O + Two linked disacharide pentapeptide and tripeptide murein units (uncrosslinked, middle of chain) -> D-Alanine + Two linked disacharide tetrapeptide and tripeptide murein units (uncrosslinked, middle of chain) | periplasm | 3.4.16.4 | k141_56_73 | -
Murein polymerizing transglycosylase | 2 Undecaprenyl-diphospho-N-acetylmuramoyl-(N-acetylglucosamine)-L-ala-D-glu-meso-2,6-diaminopimeloyl-D-ala-D-ala [cytosol] -> 2 H+ [cytosol] + Two linked disacharide pentapeptide murein units (uncrosslinked, middle of chain) [periplasm] + 2 Undecaprenyl diphosphate [cytosol] | several | - | k141_59_31 or k141_83_103 or k141_92_65 or (k141_31_77 and k141_59_31) or (k141_59_31 and k141_83_103) or (k141_59_31 and k141_92_65) | -
Murein crosslinking transpeptidase 1A:(A2pm->D-ala) (periplasm) | Two linked disacharide pentapeptide murein units (uncrosslinked, middle of chain) -> D-Alanine + Two disacharide linked murein units, pentapeptide crosslinked tetrapeptide (A2pm->D-ala) (middle of chain) | periplasm | - | k141_59_26 or k141_79_9 or k141_92_65 or (k141_79_9 and k141_92_65) | -
Murein D,D-carboxypeptidase (murein5px4p) (periplasm) | H2O + Two disacharide linked murein units, pentapeptide crosslinked tetrapeptide (A2pm->D-ala) (middle of chain) -> D-Alanine + Two disacharide linked murein units, tetrapeptide corsslinked tetrapeptide (A2pm->D-ala) (middle of chain) | periplasm | 3.4.16.4 | k141_56_73 | -
Murein crosslinking transpeptidase 1B:(A2pm->A2pm) (periplasm) | Two linked disacharide pentapeptide murein units (uncrosslinked, middle of chain) -> D-Alanyl-D-alanine + Two disacharide linked murein units, pentapeptide corsslinked tripeptide (A2pm->A2pm) (middle of chain) | periplasm | - | k141_79_9 or k141_92_65 | -
Murein L,D-carboxypeptidase (murein5px3p) (periplasm) | H2O + Two disacharide linked murein units, pentapeptide corsslinked tripeptide (A2pm->A2pm) (middle of chain) -> D-Alanyl-D-alanine + Two disacharide linked murein units, tripeptide crosslinked tripeptide (A2pm->A2pm) (middle of chain) | periplasm | 3.4.17.13 | - | -
Murein D,D-carboxypeptidase (murein5p5p) (periplasm) | H2O + Two linked disacharide pentapeptide murein units (uncrosslinked, middle of chain) -> D-Alanine + Two linked disacharide pentapeptide and tetrapeptide murein units (uncrosslinked, middle of chain) | periplasm | 3.4.16.4 | k141_56_73 | -
Murein D,D-carboxypeptidase (murein5p4p) (periplasm) | H2O + Two linked disacharide pentapeptide and tetrapeptide murein units (uncrosslinked, middle of chain) -> D-Alanine + Two linked disacharide tetrapeptide murein units (uncrosslinked, middle of chain) | periplasm | 3.4.16.4 | k141_56_73 | -
Murein polymerizing transglycosylase 2 (three linked units) | Two linked disacharide pentapeptide murein units (uncrosslinked, middle of chain) [periplasm] + Undecaprenyl-diphospho-N-acetylmuramoyl-(N-acetylglucosamine)-L-ala-D-glu-meso-2,6-diaminopimeloyl-D-ala-D-ala [cytosol] -> H+ [cytosol] + Three linked disacharide pentapeptide murein units (uncrosslinked, middle of chain) [periplasm] + Undecaprenyl diphosphate [cytosol] | several | - | k141_59_31 or k141_83_103 or k141_90_49 or k141_92_65 or (k141_31_77 and k141_59_31) or (k141_59_31 and k141_83_103) or (k141_59_31 and k141_92_65) | -
Murein crosslinking transpeptidase 1A:(A2pm->D-ala) (periplasm) | Three linked disacharide pentapeptide murein units (uncrosslinked, middle of chain) -> 2 D-Alanine + Three disacharide linked murein units (pentapeptide crosslinked tetrapeptide (A2pm->D-ala) tetrapeptide corsslinked tetrapeptide (A2pm->D-ala)) (middle of chain) | periplasm | - | k141_59_26 or k141_79_9 or k141_92_65 or (k141_79_9 and k141_92_65) | -
Murein D,D-carboxypeptidase (murein5px4px4p) (periplasm) | H2O + Three disacharide linked murein units (pentapeptide crosslinked tetrapeptide (A2pm->D-ala) tetrapeptide corsslinked tetrapeptide (A2pm->D-ala)) (middle of chain) -> D-Alanine + Three disacharide linked murein units (tetrapeptide crosslinked tetrapeptide (A2pm->D-ala) & tetrapeptide corsslinked tetrapeptide (A2pm->D-ala)) (middle of chain) | periplasm | 3.4.16.4 | k141_56_73 | -

Subsystem: Murein Biosynthesis